AGORA2 Campylobacter jejuni subsp jejuni 1213: genome-scale metabolic model of Campylobacter jejuni subsp jejuni 1213 (version 2.01)
AGORA2 reconstructs the metabolism of human-associated microbes: drafts from KBase/ModelSEED refined with the DEMETER pipeline (Heinken et al. 2023, PMID 36658342).

The model has 1345 reactions, 1360 metabolites and 701 genes. Metabolites by compartment: cytosol 1138, extracellular space 111, periplasm 111.

Subsystems (reactions, genes):
- Transport, periplasmatic: 213, 0
- Glycerophospholipid metabolism: 136, 34
- Exchange/demand reaction: 126, 106
- Fatty acid synthesis: 100, 7
- Nucleotide interconversion: 57, 34
- Lipopolysaccharide biosynthesis: 30, 22
- Folate metabolism: 29, 23
- Arginine and proline metabolism: 27, 30
- Cell wall biosynthesis: 25, 32
- Reactions with no subsystem: 24, 9
- Xenobiotics metabolism: 22, 18
- Ubiquinone and other terpenoid-quinone biosynthesis: 19, 8
- Valine, leucine, and isoleucine metabolism: 18, 14
- Glycolysis/gluconeogenesis: 18, 19
- Peptide metabolism: 18, 3
- Biotin metabolism: 17, 7
- Methionine and cysteine metabolism: 17, 18
- Citric acid cycle: 17, 19
- Lysine metabolism: 15, 21
- Glycine, serine, alanine, and threonine metabolism: 15, 20
- Terpenoid backbone biosynthesis: 15, 11
- Vitamin B6 metabolism: 14, 13
- Histidine metabolism: 14, 12
- Pyruvate metabolism: 13, 16
- Tryptophan metabolism: 13, 17
- Miscellaneous: 12, 16
- Flavonoid, isoflavonoid, and polyphenol metabolism: 12, 7
- NAD metabolism: 12, 12
- CoA synthesis: 11, 9
- Purine catabolism: 11, 7
- Vitamin B12 metabolism: 11, 2
- Aminosugar metabolism: 11, 21
- Purine synthesis: 11, 15
- Vitamin B2 metabolism: 11, 11
- Phenylalanine metabolism: 11, 14
- Thiamine metabolism: 10, 14
- Alanine and aspartate metabolism: 10, 13
- Propanoate metabolism: 9, 14
- Glutamate metabolism: 9, 10
- Pyrimidine synthesis: 9, 12
- Glutathione metabolism: 8, 6
- Pentose phosphate pathway: 8, 11
- Urea cycle: 8, 8
- Heme synthesis: 8, 9
- Pyrimidine catabolism: 7, 6
- Tyrosine metabolism: 7, 10
- Fructose and mannose metabolism: 7, 10
- Sulfur metabolism: 6, 9
- Nucleotide sugar metabolism: 6, 11
- Beta-alanine metabolism: 5, 8
- Pentose and glucuronate interconversions: 5, 6
- Drug metabolism: 5, 2
- Glyoxylate and dicarboxylate metabolism: 5, 5
- Inositol phosphate metabolism: 5, 6
- Unassigned: 5, 4
- N-glycan degradation: 4, 6
- Phenylpropanoid biosynthesis: 4, 2
- O-glycan degradation: 4, 1
- Vitamin A metabolism: 4, 5
- Others: 4, 6
- Zeatin biosynthesis: 3, 3
- Galactose metabolism: 3, 10
- Tetrahydrobiopterin metabolism: 3, 3
- Cholesterol metabolism: 3, 2
- Methane metabolism: 3, 2
- ROS detoxification: 3, 10
- Benzoate degradation: 2, 3
- Aminobenzoate degradation: 2, 4
- Fatty acid oxidation: 2, 5
- Nucleotide salvage pathway: 2, 4
- Atrazine degradation: 2, 2
- Squalene and cholesterol synthesis: 2, 3
- Bile acid metabolism: 2, 0
- tRNA Charging: 2, 3
- Geraniol degradation: 2, 3
- Taurine and hypotaurine metabolism: 2, 4
- Histone phosphorylation: 2, 4
- Limonene and pinene degradation: 2, 2
- Selenoamino acid metabolism: 2, 2
- Ascorbate and aldarate metabolism: 1, 2
- Butanoate metabolism: 1, 1
- Plant polysaccharide degradation: 1, 1
- Steroid metabolism: 1, 1
- Transport, extracellular: 1, 0
- C5-branched dibasic acid metabolism: 1, 2
- Toluene degradation: 1, 1
- Naphthalene degradation: 1, 1
- Cyanoamino acid metabolism: 1, 2
- Oxidative phosphorylation: 1, 2
- Carbon fixation in photosynthetic organisms: 1, 1
- Starch and sucrose metabolism: 1, 3
- Isoquinoline alkaloid biosynthesis: 1, 1
- Bile acid synthesis: 1, 2